FastCoreTest (opencobra/cobratoolbox): Ubiquinone synthesis
Organism: Homo sapiens
14 reactions and 4 genes.

1. 3-(4-hydroxyphenyl-)lactate formation (34HPLFM), EC 1.1.1.222, 1.1.1.237
   H+ + NADH + 3-(4-hydroxyphenyl)pyruvate => NAD+ + 3-(4-hydroxyphenyl)lactate  (mitochondrion)
   Evidence: PMID 11583838, 12232327
   Note: IT reaction involved in formation of 4-hydroxybenzoate from tyrosine.

2. 4-hydroxycinnamate formation (T4HCINNMFM), EC 4.2.1.-
   3-(4-hydroxyphenyl)lactate => H2O + trans-4-coumarate  (mitochondrion)
   Evidence: PMID 11583838, 12232327
   Note: IT reaction involved in formation of 4-hydroxybenzoate from tyrosine.

3. p-coumaroyl-CoA formation (COUCOAFm), EC 6.2.1.12
   CoA + ATP + trans-4-coumarate => 4-coumaroyl-CoA(4-) + AMP + Diphosphate  (mitochondrion)
   Evidence: PMID 11583838, 12232327
   Note: IT reaction involved in formation of 4-hydroxybenzoate from tyrosine. (EC 6.2.1.12) .

4. 4-hydroxybenzoyl-CoA formation (4HBZCOAFm)
   H2O + CoA + NAD+ + 4-coumaroyl-CoA(4-) => H+ + NADH + 4-hydroxybenoyl-CoA + Acetyl-CoA  (mitochondrion)
   Evidence: PMID 11583838, 12232327
   Note: IT reaction involved in formation of 4-hydroxybenzoate from tyrosine.

5. 4-hydroxybenzoate formation (4HBZFm), EC 3.1.2.23
   H2O + 4-hydroxybenoyl-CoA => H+ + CoA + 4-hydroxybenzoate  (mitochondrion)
   Evidence: PMID 11583838, 12232327
   Note: IT reaction involved in formation of 4-hydroxybenzoate from tyrosine.

6. Hydroxybenzoate Decaprenyltransferase (HBZOPT10m), EC 2.5.1.39
   4-hydroxybenzoate + all trans Decaprenyl diphosphate => 3-Decaprenyl-4-hydroxybenzoate + Diphosphate  (mitochondrion)
   Genes: COQ2
   Evidence: PMID 15153069, 1965190, 7380842
   Note: Used to make Ubiquinone-10 EC 2.5.1.- IT

7. Hydroxylation of 3-Decaprenyl-4-hydroxybenzoate (NADH) (3DPHBH1)
   H+ + O2 + NADH + 3-Decaprenyl-4-hydroxybenzoate => H2O + NAD+ + 3-Decaprenyl-4,5-dihdydroxybenzoate  (mitochondrion)
   Evidence: PMID 11051212
   Note: Used to make Ubiquinone-10 enzyme has not been identified yet. IT

8. dihydroxydecaprenylbenzoate methyltransferase (DHDPBMTm), EC 2.1.1.114
   3-Decaprenyl-4,5-dihdydroxybenzoate + S-Adenosyl-L-methionine => H+ + S-Adenosyl-L-homocysteine + 3-Decaprenyl-4-hydroxy-5-methoxybenzoate  (mitochondrion)
   Genes: COQ3
   Evidence: PMID 10777520, 1965190, 7380842
   Note: Used to make Ubiquinone-10 EC  2.1.1.114 IT

9. 3-Decaprenyl-4-hydroxy-5-methoxybenzoate  decarboxylation (DPHMBDCm), EC 4.1.1
   H+ + 3-Decaprenyl-4-hydroxy-5-methoxybenzoate => CO2 + 2-Decaprenyl-6-methoxyphenol  (mitochondrion)
   Evidence: PMID 11051212, 7380842
   Note: enzyme has not been identified yet IT

10. Ubiquinone biosynthesis monooxgenase COQ6 (COQ6m)
   O2 + 2-Decaprenyl-6-methoxyphenol => H2O + 2-decaprenyl-6-methoxy-1,4-benzoquinone  (mitochondrion)
   Genes: (COQ6) or (COQ6)
   Evidence: PMID 11051212, 1965190, 7380842
   Note: _1.13.12.- IT

11. Ubiquinone biosynthesis methyltransferase COQ5 (COQ5m)
   S-Adenosyl-L-methionine + 2-decaprenyl-6-methoxy-1,4-benzoquinone => H+ + S-Adenosyl-L-homocysteine + 2-decaprenyl-6-methoxy-3-methyl-1,4-benzoquinone  (mitochondrion)
   Evidence: PMID 10777520, 1965190, 7380842

12. Ubiquinone biosynthesis COQ7 (COQ7m)
   H+ + NADPH + O2 + 2-decaprenyl-6-methoxy-3-methyl-1,4-benzoquinone => H2O + NADP+ + 2-decaprenyl-5-hydroxy-6-methoxy-3-methyl-1,4-benzoquinone  (mitochondrion)
   Genes: COQ7
   Evidence: PMID 11051212, 1965190, 7380842
   Note: _1.14.13.- IT

13. methyltransferase COQ3 (COQ3m)
   S-Adenosyl-L-methionine + 2-decaprenyl-5-hydroxy-6-methoxy-3-methyl-1,4-benzoquinone => H+ + S-Adenosyl-L-homocysteine + ubiquinone-10  (mitochondrion)
   Genes: COQ3
   Evidence: PMID 10777520, 11051212, 1965190, 7380842
   Note: _2.1.1.114 IT

14. Hydroxylation of 3-Decaprenyl-4-hydroxybenzoate (NADPH) (3DPHBH2)
   H+ + NADPH + O2 + 3-Decaprenyl-4-hydroxybenzoate => H2O + NADP+ + 3-Decaprenyl-4,5-dihdydroxybenzoate  (mitochondrion)
   Evidence: PMID 11051212
   Note: Used to make Ubiquinone-10 enzyme has not been identified yet. IT